# Cardiolipin Biosynthesis CL(14:1(11Z)/14:1(9Z)/18:1(9Z)/24:0) (PW009657)

Organism: Saccharomyces cerevisiae S288C
Source: YMDB

## Proteins
Probable 1-acyl-sn-glycerol-3-phosphate acyltransferase (SLC1, YDL052C, P33333); Glycerol-3-phosphate O-acyltransferase 1 (GPT1, YBL011W, P32784); Glycerol-3-phosphate O-acyltransferase 2 (GPT2, YKR067W, P36148); Lysophospholipid acyltransferase (ALE1, YOR175C, Q08548); CDP-diacylglycerol--glycerol-3-phosphate 3-phosphatidyltransferase (PGS1, YCL004W, P25578); Phosphatidate cytidylyltransferase (CDS1, YBR029C, P38221); Cardiolipin synthase (CRD1, YDL142C, Q07560); Lipase 5 (TGL5, YOR081C, Q12043); Lipase 4 (TGL4, YKR089C, P36165); Phosphatidylglycerophosphatase GEP4, mitochondrial (GEP4, YHR100C, P38812); Taz1p (N1NWI7); Cld1p (N1P9W4); Mitochondrial distribution and morphology protein 35 (MDM35, YKL053C-A, O60200); Mitochondrial distribution and morphology protein 10 (MDM10, YAL010C, P18409); Maintenance of mitochondrial morphology protein 1 (MMM1, YLL006W, P41800); Mitochondrial distribution and morphology protein 34 (MDM34, YGL219C, P53083); Phosphatidate cytidylyltransferase, mitochondrial (TAM41, YGR046W, P53230); Protein UPS1, mitochondrial (UPS1, YLR193C, Q05776); Lysophosphatidic acid:oleoyl-CoA acyltransferase 1 (LOA1, YPR139C, Q06508); Mitochondrial distribution and morphology protein 12 (MDM12, YOL009C, Q92328)

## Metabolites
Coenzyme A; Glycerol 3-phosphate; Pyrophosphate; LPA(16:0/0:0); Cytidine triphosphate; Palmityl-CoA; Dihydroxyacetone phosphate; Cytidine monophosphate; NADPH; NADP; hexadec-2-enoyl-CoA; palmitoyl-CoA; hydron; water; phosphate; PA(16:0/16:1(9Z)); CL(14:1(11Z)/14:1(9Z)/18:1(9Z)/24:0); 1-MLCL(0:0/16:0/16:0/16:0); 2-MLCL(16:0/16:0/16:0/0:0); CDP-DG(14:1(11Z)/14:1(9Z)); CDP-DG(18:1(9Z)/24:0); PA(14:1(11Z)/14:1(9Z)); PGP(16:0/16:0); PG(16:0/16:0); Glycerone phosphate

## Reactions of these enzymes among the pathway's metabolites
1. PA(14:1(11Z)/14:1(9Z)) + Hydrogen Ion + Cytidine triphosphate => Pyrophosphate + CDP-DG(14:1(11Z)/14:1(9Z)); enzyme: Phosphatidate cytidylyltransferase (CDS1), Phosphatidate cytidylyltransferase, mitochondrial (TAM41)
2. CDP-DG(14:1(11Z)/14:1(9Z)) + Glycerol 3-phosphate => PGP(16:0/16:0) + Hydrogen Ion + Cytidine monophosphate; enzyme: CDP-diacylglycerol--glycerol-3-phosphate 3-phosphatidyltransferase (PGS1)
3. PGP(16:0/16:0) + water => phosphate + PG(16:0/16:0); enzyme: Phosphatidylglycerophosphatase GEP4, mitochondrial (GEP4)
4. PG(16:0/16:0) + CDP-DG(18:1(9Z)/24:0) => Cytidine monophosphate + Hydrogen Ion + CL(14:1(11Z)/14:1(9Z)/18:1(9Z)/24:0); enzyme: Cardiolipin synthase (CRD1)
5. CL(14:1(11Z)/14:1(9Z)/18:1(9Z)/24:0) => 1-MLCL(0:0/16:0/16:0/16:0); enzyme: Cld1p (N1P9W4)
6. 2-MLCL(16:0/16:0/16:0/0:0) => CL(14:1(11Z)/14:1(9Z)/18:1(9Z)/24:0); enzyme: Taz1p (N1NWI7)